# Fatty acid metabolism - Pseudoduganella lutea
KEGG pathway plue01212
Organism: Pseudoduganella lutea (Prokaryotes > Bacteria > Betaproteobacteria > Pseudoduganella)
Projected from a reference pathway through KEGG orthologs, so not all of it need apply to this organism.
Only part of this genome's gene assignments is listed here.
Class: Pathway map

Fatty acid biosynthesis, elongation (module M00083, complete in this genome)
1) Acetyl-[acyl-carrier protein] + Malonyl-[acyl-carrier protein] => Acetoacetyl-[acp]. Acetyl-[acyl-carrier protein] + Malonyl-[acyl-carrier protein] <=> Acetoacetyl-[acp] + CO2 + Acyl-carrier protein (R04355, EC 2.3.1.41). Catalysed by 3-oxoacyl-[acyl-carrier-protein] synthase I: EWM63_20325.
2) Acetoacetyl-[acp] => (3R)-3-Hydroxybutanoyl-[acyl-carrier protein]. (3R)-3-Hydroxybutanoyl-[acyl-carrier protein] + NADP+ <=> Acetoacetyl-[acp] + NADPH + H+ (R04533, EC 1.1.1.100). Catalysed by 3-oxoacyl-[acyl-carrier protein] reductase: fabG (EWM63_22120).
3) (3R)-3-Hydroxybutanoyl-[acyl-carrier protein] => But-2-enoyl-[acyl-carrier protein]. (3R)-3-Hydroxybutanoyl-[acyl-carrier protein] <=> But-2-enoyl-[acyl-carrier protein] + H2O (R04428, EC 4.2.1.59). Catalysed by 3-hydroxyacyl-[acyl-carrier-protein] dehydratase: fabZ (EWM63_24430).
4) But-2-enoyl-[acyl-carrier protein] => Butyryl-[acp]. Butyryl-[acp] + NAD+ <=> But-2-enoyl-[acyl-carrier protein] + NADH + H+ (R04429, EC 1.3.1.9). Catalysed by enoyl-[acyl-carrier protein] reductase I: fabI (EWM63_02710). Alternatively: Butyryl-[acp] + NADP+ <=> But-2-enoyl-[acyl-carrier protein] + NADPH + H+ (R04430, EC 1.3.1.10). Catalysed by enoyl-[acyl-carrier protein] reductase I: fabI.
5) Butyryl-[acp] + Malonyl-[acyl-carrier protein] => 3-Oxohexanoyl-[acp]. Butyryl-[acp] + Malonyl-[acyl-carrier protein] <=> 3-Oxohexanoyl-[acp] + CO2 + Acyl-carrier protein (R04952, EC 2.3.1.41). Catalysed by 3-oxoacyl-[acyl-carrier-protein] synthase I: EWM63_20325.
6) 3-Oxohexanoyl-[acp] => (3R)-3-Hydroxyhexanoyl-[acyl-carrier protein]. (3R)-3-Hydroxyhexanoyl-[acyl-carrier protein] + NADP+ <=> 3-Oxohexanoyl-[acp] + NADPH + H+ (R04953, EC 1.1.1.100). Catalysed by 3-oxoacyl-[acyl-carrier protein] reductase: fabG.
7) (3R)-3-Hydroxyhexanoyl-[acyl-carrier protein] => trans-Hex-2-enoyl-[acp]. (3R)-3-Hydroxyhexanoyl-[acyl-carrier protein] <=> trans-Hex-2-enoyl-[acp] + H2O (R04954, EC 4.2.1.59). Catalysed by 3-hydroxyacyl-[acyl-carrier-protein] dehydratase: fabZ.
8) trans-Hex-2-enoyl-[acp] => Hexanoyl-[acp]. Hexanoyl-[acp] + NAD+ <=> trans-Hex-2-enoyl-[acp] + NADH + H+ (R04955, EC 1.3.1.9). Catalysed by enoyl-[acyl-carrier protein] reductase I: fabI. Alternatively: Hexanoyl-[acp] + NADP+ <=> trans-Hex-2-enoyl-[acp] + NADPH + H+ (R04956, EC 1.3.1.10). Catalysed by enoyl-[acyl-carrier protein] reductase I: fabI.
9) Hexanoyl-[acp] + Malonyl-[acyl-carrier protein] => 3-Oxooctanoyl-[acp]. Hexanoyl-[acp] + Malonyl-[acyl-carrier protein] <=> 3-Oxooctanoyl-[acp] + CO2 + Acyl-carrier protein (R04957, EC 2.3.1.41). Catalysed by 3-oxoacyl-[acyl-carrier-protein] synthase I: EWM63_20325.
10) 3-Oxooctanoyl-[acp] => (3R)-3-Hydroxyoctanoyl-[acyl-carrier protein]. (3R)-3-Hydroxyoctanoyl-[acyl-carrier protein] + NADP+ <=> 3-Oxooctanoyl-[acp] + NADPH + H+ (R04536, EC 1.1.1.100). Catalysed by 3-oxoacyl-[acyl-carrier protein] reductase: fabG.
11) (3R)-3-Hydroxyoctanoyl-[acyl-carrier protein] => trans-Oct-2-enoyl-[acp]. (3R)-3-Hydroxyoctanoyl-[acyl-carrier protein] <=> trans-Oct-2-enoyl-[acp] + H2O (R04537, EC 4.2.1.59). Catalysed by 3-hydroxyacyl-[acyl-carrier-protein] dehydratase: fabZ.
12) trans-Oct-2-enoyl-[acp] => Octanoyl-[acp]. Octanoyl-[acp] + NAD+ <=> trans-Oct-2-enoyl-[acp] + NADH + H+ (R04958, EC 1.3.1.9). Catalysed by enoyl-[acyl-carrier protein] reductase I: fabI. Alternatively: Octanoyl-[acp] + NADP+ <=> trans-Oct-2-enoyl-[acp] + NADPH + H+ (R04959, EC 1.3.1.10). Catalysed by enoyl-[acyl-carrier protein] reductase I: fabI.
13) Octanoyl-[acp] + Malonyl-[acyl-carrier protein] => 3-Oxodecanoyl-[acp]. Octanoyl-[acp] + Malonyl-[acyl-carrier protein] <=> 3-Oxodecanoyl-[acp] + CO2 + Acyl-carrier protein (R04960, EC 2.3.1.41). Catalysed by 3-oxoacyl-[acyl-carrier-protein] synthase I: EWM63_20325.
14) 3-Oxodecanoyl-[acp] => (3R)-3-Hydroxydecanoyl-[acyl-carrier protein]. (3R)-3-Hydroxydecanoyl-[acyl-carrier protein] + NADP+ <=> 3-Oxodecanoyl-[acp] + NADPH (R04534, EC 1.1.1.100). Catalysed by 3-oxoacyl-[acyl-carrier protein] reductase: fabG.
15) (3R)-3-Hydroxydecanoyl-[acyl-carrier protein] => trans-Dec-2-enoyl-[acp]. (3R)-3-Hydroxydecanoyl-[acyl-carrier protein] <=> trans-Dec-2-enoyl-[acp] + H2O (R04535, EC 4.2.1.59). Catalysed by 3-hydroxyacyl-[acyl-carrier-protein] dehydratase: fabZ.
16) trans-Dec-2-enoyl-[acp] => Decanoyl-[acp]. Decanoyl-[acp] + NAD+ <=> trans-Dec-2-enoyl-[acp] + NADH + H+ (R04961, EC 1.3.1.9). Catalysed by enoyl-[acyl-carrier protein] reductase I: fabI. Alternatively: Decanoyl-[acp] + NADP+ <=> trans-Dec-2-enoyl-[acp] + NADPH + H+ (R04962, EC 1.3.1.10). Catalysed by enoyl-[acyl-carrier protein] reductase I: fabI.
17) Decanoyl-[acp] + Malonyl-[acyl-carrier protein] => 3-Oxododecanoyl-[acp]. Decanoyl-[acp] + Malonyl-[acyl-carrier protein] <=> 3-Oxododecanoyl-[acp] + CO2 + Acyl-carrier protein (R04963, EC 2.3.1.41). Catalysed by 3-oxoacyl-[acyl-carrier-protein] synthase I: EWM63_20325.
18) 3-Oxododecanoyl-[acp] => (3R)-3-Hydroxydodecanoyl-[acyl-carrier protein]. (3R)-3-Hydroxydodecanoyl-[acyl-carrier protein] + NADP+ <=> 3-Oxododecanoyl-[acp] + NADPH + H+ (R04964, EC 1.1.1.100). Catalysed by 3-oxoacyl-[acyl-carrier protein] reductase: fabG.
19) (3R)-3-Hydroxydodecanoyl-[acyl-carrier protein] => trans-Dodec-2-enoyl-[acp]. (3R)-3-Hydroxydodecanoyl-[acyl-carrier protein] <=> trans-Dodec-2-enoyl-[acp] + H2O (R04965, EC 4.2.1.59). Catalysed by 3-hydroxyacyl-[acyl-carrier-protein] dehydratase: fabZ.
20) trans-Dodec-2-enoyl-[acp] => Dodecanoyl-[acyl-carrier protein]. Dodecanoyl-[acyl-carrier protein] + NAD+ <=> trans-Dodec-2-enoyl-[acp] + NADH + H+ (R04724, EC 1.3.1.9). Catalysed by enoyl-[acyl-carrier protein] reductase I: fabI. Alternatively: Dodecanoyl-[acyl-carrier protein] + NADP+ <=> trans-Dodec-2-enoyl-[acp] + NADPH + H+ (R04725, EC 1.3.1.10). Catalysed by enoyl-[acyl-carrier protein] reductase I: fabI.
21) Dodecanoyl-[acyl-carrier protein] + Malonyl-[acyl-carrier protein] => 3-Oxotetradecanoyl-[acp]. Dodecanoyl-[acyl-carrier protein] + Malonyl-[acyl-carrier protein] <=> 3-Oxotetradecanoyl-[acp] + CO2 + Acyl-carrier protein (R04726, EC 2.3.1.41). Catalysed by 3-oxoacyl-[acyl-carrier-protein] synthase I: EWM63_20325.
22) 3-Oxotetradecanoyl-[acp] => (3R)-3-Hydroxytetradecanoyl-[acyl-carrier protein]. (3R)-3-Hydroxytetradecanoyl-[acyl-carrier protein] + NADP+ <=> 3-Oxotetradecanoyl-[acp] + NADPH + H+ (R04566, EC 1.1.1.100). Catalysed by 3-oxoacyl-[acyl-carrier protein] reductase: fabG.
23) (3R)-3-Hydroxytetradecanoyl-[acyl-carrier protein] => trans-Tetradec-2-enoyl-[acp]. (3R)-3-Hydroxytetradecanoyl-[acyl-carrier protein] <=> trans-Tetradec-2-enoyl-[acp] + H2O (R04568, EC 4.2.1.59). Catalysed by 3-hydroxyacyl-[acyl-carrier-protein] dehydratase: fabZ.
24) trans-Tetradec-2-enoyl-[acp] => Tetradecanoyl-[acp]. Tetradecanoyl-[acp] + NAD+ <=> trans-Tetradec-2-enoyl-[acp] + NADH + H+ (R04966, EC 1.3.1.9). Catalysed by enoyl-[acyl-carrier protein] reductase I: fabI. Alternatively: Tetradecanoyl-[acp] + NADP+ <=> trans-Tetradec-2-enoyl-[acp] + NADPH + H+ (R04967, EC 1.3.1.10). Catalysed by enoyl-[acyl-carrier protein] reductase I: fabI.
25) Tetradecanoyl-[acp] + Malonyl-[acyl-carrier protein] => 3-Oxohexadecanoyl-[acp]. Tetradecanoyl-[acp] + Malonyl-[acyl-carrier protein] <=> 3-Oxohexadecanoyl-[acp] + CO2 + Acyl-carrier protein (R04968, EC 2.3.1.41). Catalysed by 3-oxoacyl-[acyl-carrier-protein] synthase I: EWM63_20325.
26) 3-Oxohexadecanoyl-[acp] => (3R)-3-Hydroxypalmitoyl-[acyl-carrier protein]. (3R)-3-Hydroxypalmitoyl-[acyl-carrier protein] + NADP+ <=> 3-Oxohexadecanoyl-[acp] + NADPH + H+ (R04543, EC 1.1.1.100). Catalysed by 3-oxoacyl-[acyl-carrier protein] reductase: fabG.
27) (3R)-3-Hydroxypalmitoyl-[acyl-carrier protein] => trans-Hexadec-2-enoyl-[acp]. (3R)-3-Hydroxypalmitoyl-[acyl-carrier protein] <=> trans-Hexadec-2-enoyl-[acp] + H2O (R04544, EC 4.2.1.59). Catalysed by 3-hydroxyacyl-[acyl-carrier-protein] dehydratase: fabZ.
28) trans-Hexadec-2-enoyl-[acp] => Hexadecanoyl-[acp]. Hexadecanoyl-[acp] + NAD+ <=> trans-Hexadec-2-enoyl-[acp] + NADH + H+ (R04969, EC 1.3.1.9). Catalysed by enoyl-[acyl-carrier protein] reductase I: fabI. Alternatively: Hexadecanoyl-[acp] + NADP+ <=> trans-Hexadec-2-enoyl-[acp] + NADPH + H+ (R04970, EC 1.3.1.10). Catalysed by enoyl-[acyl-carrier protein] reductase I: fabI.

Further reactions
* (S)-3-Hydroxyhexadecanoyl-CoA <=> 3-Oxopalmitoyl-CoA. (S)-3-Hydroxyhexadecanoyl-CoA + NAD+ <=> 3-Oxopalmitoyl-CoA + NADH + H+ (R04737, EC 1.1.1.35). Catalysed by 3-hydroxyacyl-CoA dehydrogenase: EWM63_27355.
* (S)-3-Hydroxytetradecanoyl-CoA <=> 3-Oxotetradecanoyl-CoA. (S)-3-Hydroxytetradecanoyl-CoA + NAD+ <=> 3-Oxotetradecanoyl-CoA + NADH (R04739, EC 1.1.1.35). Catalysed by 3-hydroxyacyl-CoA dehydrogenase: EWM63_27355.
* (S)-3-Hydroxydodecanoyl-CoA <=> 3-Oxododecanoyl-CoA. (S)-3-Hydroxydodecanoyl-CoA + NAD+ <=> 3-Oxododecanoyl-CoA + NADH + H+ (R04741, EC 1.1.1.35). Catalysed by 3-hydroxyacyl-CoA dehydrogenase: EWM63_27355.
* (S)-Hydroxydecanoyl-CoA <=> 3-Oxodecanoyl-CoA. (S)-Hydroxydecanoyl-CoA + NAD+ <=> 3-Oxodecanoyl-CoA + NADH + H+ (R04743, EC 1.1.1.35). Catalysed by 3-hydroxyacyl-CoA dehydrogenase: EWM63_27355.
* (S)-3-Hydroxyoctanoyl-CoA <=> 3-Oxooctanoyl-CoA. (S)-3-Hydroxyoctanoyl-CoA + NAD+ <=> 3-Oxooctanoyl-CoA + NADH + H+ (R04745, EC 1.1.1.35). Catalysed by 3-hydroxyacyl-CoA dehydrogenase: EWM63_27355.
* (S)-Hydroxyhexanoyl-CoA <=> 3-Oxohexanoyl-CoA. (S)-Hydroxyhexanoyl-CoA + NAD+ <=> 3-Oxohexanoyl-CoA + NADH + H+ (R04748, EC 1.1.1.35). Catalysed by 3-hydroxyacyl-CoA dehydrogenase: EWM63_27355.
* (S)-3-Hydroxybutanoyl-CoA <=> Acetoacetyl-CoA. (S)-3-Hydroxybutanoyl-CoA + NAD+ <=> Acetoacetyl-CoA + NADH + H+ (R01975, EC 1.1.1.35). Catalysed by 3-hydroxyacyl-CoA dehydrogenase: EWM63_27355.
* Acetyl-CoA => Malonyl-CoA. ATP + Acetyl-CoA + HCO3- <=> ADP + Orthophosphate + Malonyl-CoA (R00742, EC 6.4.1.2). Catalysed by acetyl-CoA carboxylase, biotin carboxylase subunit: accC (EWM63_16915).
* Malonyl-CoA => Malonyl-[acyl-carrier protein]. Malonyl-CoA + Acyl-carrier protein <=> CoA + Malonyl-[acyl-carrier protein] (R01626, EC 2.3.1.39). Catalysed by [acyl-carrier-protein] S-malonyltransferase: fabD (EWM63_22115).
* Hexadecanoic acid => Palmitoyl-CoA. ATP + Hexadecanoic acid + CoA <=> AMP + Palmitoyl-CoA + Diphosphate (R01280, EC 6.2.1.3). Catalysed by long-chain-fatty-acid---CoA ligase: EWM63_12435.
* Hexadecanoyl-[acp] => 3-Oxostearoyl-[acp]. Hexadecanoyl-[acp] + Malonyl-[acyl-carrier protein] <=> 3-Oxostearoyl-[acp] + Acyl-carrier protein + CO2 (R07762, EC 2.3.1.41). Catalysed by 3-oxoacyl-[acyl-carrier-protein] synthase I: EWM63_20325.
* 3-Oxostearoyl-[acp] => (3R)-3-Hydroxyoctadecanoyl-[acyl-carrier protein]. 3-Oxostearoyl-[acp] + NADPH + H+ <=> (3R)-3-Hydroxyoctadecanoyl-[acyl-carrier protein] + NADP+ (R07763, EC 1.1.1.100). Catalysed by 3-oxoacyl-[acyl-carrier protein] reductase: fabG.
* (3R)-3-Hydroxyoctadecanoyl-[acyl-carrier protein] => (2E)-Octadecenoyl-[acp]. (3R)-3-Hydroxyoctadecanoyl-[acyl-carrier protein] <=> (2E)-Octadecenoyl-[acp] + H2O (R07764, EC 2.3.1.-, 4.2.1.-). Catalysed by 3-hydroxyacyl-[acyl-carrier-protein] dehydratase: fabZ.
* (2E)-Octadecenoyl-[acp] => Octadecanoyl-[acyl-carrier protein]. (2E)-Octadecenoyl-[acp] + NADH + H+ <=> Octadecanoyl-[acyl-carrier protein] + NAD+ (R07765, EC 1.3.1.9). Catalysed by enoyl-[acyl-carrier protein] reductase I: fabI.

Modules complete in this genome
* beta-Oxidation, acyl-CoA synthesis (M00086)
* Fatty acid biosynthesis, elongation (M00083)
